Lactobacillus delbrueckii subsp. indicus DSM 15996 (Tjmoutinho/Lactobacillus): Fatty acid elongation
Organism: Lactobacillus delbrueckii subsp. indicus DSM 15996
6 reactions and 1 gene.
The model file names no subsystems; reactions are grouped by the subsystem or pathway that their identifiers have in BiGG, VMH, KEGG or MetaCyc, so a group may be only a fragment of its pathway.

1. Hexanoyl-CoA:acetyl-CoA C-acyltransferase (rxn03248_c), EC 2.3.1.16
   Acetyl-CoA + Hexanoyl-CoA <=> CoA + 3-Oxooctanoyl-CoA  (cytosol)
   Genes: 1423824_._3_._peg_._421

2. Octanoyl-CoA:acetyl-CoA C-acyltransferase (rxn02680_c), EC 2.3.1.16
   Acetyl-CoA + Octanoyl-CoA <=> CoA + 3-Oxodecanoyl-CoA  (cytosol)
   Genes: 1423824_._3_._peg_._421

3. myristoyl-CoA:acetylCoA C-myristoyltransferase (rxn02804_c), EC 2.3.1.155, 2.3.1.16
   Acetyl-CoA + Myristoyl-CoA <=> CoA + 3-Oxopalmitoyl-CoA  (cytosol)
   Genes: 1423824_._3_._peg_._421

4. Decanoyl-CoA:acetyl-CoA C-acyltransferase (rxn03243_c), EC 2.3.1.16
   Acetyl-CoA + Decanoyl-CoA <=> CoA + 3-Oxododecanoyl-CoA  (cytosol)
   Genes: 1423824_._3_._peg_._421

5. butanoyl-CoA:acetyl-CoA C-butanoyltransferase (rxn00874_c), EC 2.3.1.16, 2.3.1.9
   Acetyl-CoA + Butyryl-CoA <=> CoA + 3-Oxohexanoyl-CoA  (cytosol)
   Genes: 1423824_._3_._peg_._421 or 1423824_._3_._peg_._421

6. Lauroyl-CoA:acetyl-CoA C-acyltransferase (rxn06510_c), EC 2.3.1.16
   Acetyl-CoA + Lauroyl-CoA <=> CoA + 3-Oxotetradecanoyl-CoA  (cytosol)
   Genes: 1423824_._3_._peg_._421